One subsystem of AGORA2 Lactobacillus acidophilus NCFM, a genome-scale metabolic model of Lactobacillus acidophilus NCFM, version 2.01: 9 reactions and 10 genes.
Reactions are grouped by the subsystem they have in other AGORA2 strains.

1. Alanine Racemase, EC 5.1.1.1
   L-alanine <=> D-alanine  (cytoplasm)
   Genes: 272621.20.peg.258

2. D-alanine--D-alanine ligase (EC 6.3.2.4)
   2 D-alanine + ATP => ADP + D-Alanyl-D-alanine + H+ + phosphate  (cytoplasm)
   Genes: 272621.20.peg.134

3. Argininosuccinate Lyase, EC 4.3.2.1
   N(omega)-(L-Arginino)succinate <=> L-arginine + Fumarate  (cytoplasm)
   Genes: 272621.13.peg.

4. Argininosuccinate Synthase, EC 6.3.4.5
   L-aspartate + ATP + L-citrulline => AMP + N(omega)-(L-Arginino)succinate + H+ + Diphosphate  (cytoplasm)
   Genes: 272621.13.peg.

5. Asparagine Synthase (Glutamine-Hydrolysing), EC 6.3.5.4
   L-aspartate + ATP + L-glutamine + H2O => AMP + L-asparagine + L-glutamate + H+ + Diphosphate  (cytoplasm)
   Genes: 272621.20.peg.154

6. L-Asparagine Amidohydrolase / Cyanoamino Acid Metabolism / Nitrogen Metabolism Ec:3.5.1.1 Ec:3.5.1.38
   L-asparagine + H2O => L-aspartate + Ammonium  (cytoplasm)
   Genes: 272621.20.peg.1627

7. asparagine synthetase, EC 6.3.1.1
   L-aspartate + ATP + Ammonium => AMP + L-asparagine + H+ + Diphosphate  (cytoplasm)
   Genes: 272621.20.peg.1826

8. L-aspartase, EC 4.3.1.1
   L-aspartate => Fumarate + Ammonium  (cytoplasm)
   Genes: 272621.20.peg.1170 or 272621.20.peg.824

9. Aspartate Transaminase, EC 2.6.1.1
   2-Oxoglutarate + L-aspartate <=> L-glutamate + Oxaloacetate  (cytoplasm)
   Genes: 272621.20.peg.717 or 272621.20.peg.718

Genes: 272621.20.peg.134, 272621.20.peg.258, 272621.13.peg., 272621.20.peg.154, 272621.20.peg.1826, 272621.20.peg.1170, 272621.20.peg.824, 272621.20.peg.717, 272621.20.peg.718, 272621.20.peg.1627

Subsystem: Alanine and aspartate metabolism